Steroid metabolism in Klebsiella pneumoniae 540 1460
Subsystem of AGORA2 Klebsiella pneumoniae 540 1460, a genome-scale metabolic model of Klebsiella pneumoniae 540 1460, version 2.01. It holds 6 reactions and 10 genes.
Reactions are grouped by the subsystem they have in other AGORA2 strains.

1. Acetyl-CoA:cortisol O-acetyltransferase
   Acetyl-CoA + cortisol ⇌ CoA + Hydrocortisone acetate  (cytoplasm)
   Genes: WP_002922426.1

2. 5alpha-cholestan-3-one:NADP+ delta7-oxidoreductase
   5alpha-Cholestan-3-one + NADP+ ⇌ 4-Cholesten-3-one + H+ + NADPH  (cytoplasm)
   Genes: WP_004151234.1

3. 3alpha,7alpha,24-trihydroxy-5beta-cholestanoyl-CoA oxidoreductase (NAD)
   25(S)-trihydroxycoprostanoyl-CoA + NAD+ ⇌ 3a,7a-Dihydroxy-5b-24-oxocholestanoyl-CoA + H+ + NADH  (cytoplasm)
   Genes: J053_RS18830 or J053_RS12125 or WP_071526697.1 or J053_RS21470

4. cholesterol ester acylhydrolase
   H2O + cholesterol ester ⇌ R total 2 position + cholesterol + H+  (cytoplasm)
   Genes: WP_002914112.1

5. 11-Deoxycorticosterone ketol-isomerase
   11-deoxycorticosterone ⇌ 20-Hydroxy-3-oxopregn-4-en-21-al  (cytoplasm)
   Genes: WP_002915510.1 or J053_RS20415

6. Steryl-Sulfatase, EC 3.1.6.2
   3beta-hydroxyandrost-5-en-17-one 3-sulfate(1-) + H2O → 3beta-hydroxyandrost-5-en-17-one + H+ + sulfate  (cytoplasm)
   Genes: J053_RS06495

Genes: WP_002922426.1, WP_004151234.1, J053_RS18830, J053_RS12125, WP_071526697.1, J053_RS21470, WP_002914112.1, WP_002915510.1, J053_RS20415, J053_RS06495